# Cardiolipin Biosynthesis CL(i-12:0/i-15:0/a-13:0/a-15:0)[rac] (SMP0401387, PW412492)

Organism: Homo sapiens
Category: Metabolite Pathway / Metabolic

## Summary
Cardiolipin (CL) is an important component of the inner mitochondrial membrane where it constitutes about 20% of the total lipid composition. It is essential for the optimal function of numerous enzymes that are involved in mitochondrial energy metabolism (Wikipedia). Cardiolipin biosynthesis occurs mainly in the mitochondria, but there also exists an alternative synthesis route for CDP-diacylglycerol that takes place in the endoplasmic reticulum. This second route may supplement this pathway. All membrane-localized enzymes are coloured dark green in the image. First, dihydroxyacetone phosphate (or glycerone phosphate) from glycolysis is used by the cytosolic enzyme glycerol-3-phosphate dehydrogenase [NAD(+)] to synthesize sn-glycerol 3-phosphate. Second, the mitochondrial outer membrane enzyme glycerol-3-phosphate acyltransferase esterifies an acyl-group to the sn-1 position of sn-glycerol 3-phosphate to form 1-acyl-sn-glycerol 3-phosphate (lysophosphatidic acid or LPA). Third, the enzyme 1-acyl-sn-glycerol-3-phosphate acyltransferase converts LPA into phosphatidic acid (PA or 1,2-diacyl-sn-glycerol 3-phosphate) by esterifying an acyl-group to the sn-2 position of the glycerol backbone. PA is then transferred to the inner mitochondrial membrane to continue cardiolipin synthesis. Fourth, magnesium-dependent phosphatidate cytidylyltransferase catalyzes the conversion of PA into CDP-diacylglycerol. Fifth, CDP-diacylglycerol--glycerol-3-phosphate 3-phosphatidyltransferase synthesizes phosphatidylglycerophosphate (PGP). Sixth, phosphatidylglycerophosphatase and protein-tyrosine phosphatase dephosphorylates PGP to form phosphatidylglycerol (PG). Last, cardiolipin synthase catalyzes the synthesis of cardiolipin by transferring a phosphatidyl group from a second CDP-diacylglycerol to PG. It requires a divalent metal cation cofactor.

## Reactions among these elements
1. Dihydroxyacetone phosphate + NADH => Glycerol 3-phosphate + NAD; catalysed by Glycerol-3-phosphate dehydrogenase [NAD(+)], cytoplasmic (GPD1)
2. Isododecanoyl-CoA + Glycerol 3-phosphate => Coenzyme A + LysoPA(i-12:0/0:0); catalysed by Glycerol-3-phosphate acyltransferase (GPAM)
3. LysoPA(i-12:0/0:0) + Isopentadecanoyl-CoA => PA(i-12:0/i-15:0) + Coenzyme A; catalysed by 1-Acyl-sn-glycerol-3-phosphate acyltransferase epsilon (AGPAT5)
4. Cytidine triphosphate + PA(i-12:0/i-15:0) => Pyrophosphate + CDP-DG(i-12:0/i-15:0); catalysed by Phosphatidate cytidylyltransferase 2 (CDS2)
5. CDP-DG(i-12:0/i-15:0) + Glycerol 3-phosphate => PGP(i-12:0/i-15:0) + Cytidine monophosphate; catalysed by CDP-diacylglycerol--glycerol-3-phosphate 3-phosphatidyltransferase, mitochondrial (PGS1)

## Proteins
Glycerol-3-phosphate dehydrogenase [NAD(+)], cytoplasmic (GPD1, P21695); 1-Acyl-sn-glycerol-3-phosphate acyltransferase epsilon (AGPAT5, Q9NUQ2); Phosphatidate cytidylyltransferase 2 (CDS2, O95674); CDP-diacylglycerol--glycerol-3-phosphate 3-phosphatidyltransferase, mitochondrial (PGS1, Q32NB8); Phosphatidylglycerophosphatase and protein-tyrosine phosphatase 1 (PTPMT1, Q8WUK0); Cardiolipin synthase (CRLS1, Q9UJA2); Glycerol-3-phosphate acyltransferase

## Genes in the diagram
GPAM

## Metabolites
CDP-DG(a-13:0/a-15:0); CDP-DG(i-12:0/i-15:0); Coenzyme A; Cytidine monophosphate; Cytidine triphosphate; Dihydroxyacetone phosphate; Glycerol 3-phosphate; Hydrogen Ion; Isododecanoyl-CoA; Isopentadecanoyl-CoA; LysoPA(i-12:0/0:0); NAD; NADH; PA(i-12:0/i-15:0); PG(16:0/16:0); PGP(i-12:0/i-15:0); Phosphate; Pyrophosphate; Water

## References
PMID 16678169, PMID 21173190, PMID 22409430, PMID 18238778, PMID 24549054, PMID 7772607, PMID 14702039, PMID 17974005